One subsystem of Path2Models BMID000000141078, a genome-scale metabolic model of Sanguibacter keddieii (strain ATCC 51767 / DSM 10542 / NCFB 3025 / ST-74): 15 reactions and 14 genes.
The model assigns no subsystems; reactions are grouped by the KEGG pathway of their KEGG reaction, so a group may be only a fragment of its pathway. Arrows are two-way because the pipeline did not curate directions.

reaction | equation | compartment | EC | gene rule | PMID
4-(2-carboxyphenyl)-4-oxobutanoyl-CoA dehydratase (cyclizing) | H2O + 1,4-dihydroxy-2-naphthoyl-CoA(4-) <-> H(+) + 4-(2'-carboxyphenyl)-4-oxobutyryl-CoA | intracellular | 4.1.3.36 | Sked_07300 or MetaCyc_GHD3_728_MONOMER | -
O-Succinylbenzoate:CoA ligase (AMP-forming) | diphosphate(3-) + AMP + 4-(2'-carboxyphenyl)-4-oxobutyryl-CoA <-> CoA + 2-succinatobenzoate + ATP | intracellular | 6.2.1.26 | Sked_07270 | -
(1R,6R)-6-hydroxy-2-succinylcyclohexa-2,4-diene-1-carboxylate hydrolyase (2-succinylbenzoate-forming) | 2-succinatobenzoate + H2O <-> (1R,6R)-2-(3-carboxylatopropanoyl)-6-hydroxycyclohexa-2,4-diene-1-carboxylate | intracellular | 4.2.1.113 | Sked_07320 | -
2-succinyl-6-hydroxy-2,4-cyclohexadiene-1-carboxylate synthase | (1R,6R)-2-(3-carboxylatopropanoyl)-6-hydroxycyclohexa-2,4-diene-1-carboxylate + pyruvate <-> 2-succinyl-5-enolpyruvyl-6-hydroxy-3-cyclohexene-1-carboxylate | intracellular | 4.2.99.20 | MetaCyc_GHD3_731_MONOMER | -
2-succinyl-5-enolpyruvyl-6-hydroxy-3-cyclohexene-1-carboxylate synthase | H(+) + 2-oxoglutarate + isochorismate(2-) <-> CO(2) + 2-succinyl-5-enolpyruvyl-6-hydroxy-3-cyclohexene-1-carboxylate | intracellular | 2.2.1.9 | Sked_07330 | -
all-trans-polyprenyl diphosphate:1,4-dihydroxy-2-naphthoate polyprenyltransferase | 1,4-dihydroxy-2-naphthoate + all-trans-Octaprenyl diphosphate <-> diphosphate(3-) + CO(2) + 2-Demethylmenaquinone | intracellular | 2.5.1.74 | Sked_07260 | -
S-adenosyl-L-methione:demethylmenaquinone methyltransferase | H(+) + S-adenosyl-L-homocysteine + Menaquinone <-> S-adenosyl-L-methionine + 2-Demethylmenaquinone | intracellular | 2.1.1.163 | Sked_07360 | -
R06859 | H(+) + Phylloquinone + S-adenosyl-L-homocysteine <-> S-adenosyl-L-methionine + demethylphylloquinone | intracellular | 2.1.1.163 | Sked_07360 | -
R06858 | 1,4-dihydroxy-2-naphthoate + Phytyl diphosphate <-> diphosphate(3-) + CO(2) + demethylphylloquinone | intracellular | 2.5.1.- | Sked_07260 | -
R08774 | S-adenosyl-L-homocysteine + 2-Polyprenyl-3-methyl-6-methoxy-1,4-benzoquinone <-> S-adenosyl-L-methionine + 2-Polyprenyl-6-methoxy-1,4-benzoquinone | intracellular | 2.1.1.201 | Sked_07360 | -
methyltransferase | H(+) + S-adenosyl-L-homocysteine + 2-Octaprenyl-3-methyl-6-methoxy-1,4-benzoquinone <-> S-adenosyl-L-methionine + 6-methoxy-2-octaprenyl-1,4-benzoquinone | intracellular | 2.1.1.163, 2.1.1.201 | Sked_07360 | -
chorismate hydroxymutase | chorismate(2-) <-> isochorismate(2-) | intracellular | 5.4.4.2, 5.4.99.6 | Sked_07350 or MetaCyc_GHD3_733_MONOMER | -
NADH:menaquinone oxidoreductase | H(+) + NADH(2-) + Menaquinone <-> NAD(+) + Menaquinol | intracellular | 1.6.5.2 | Sked_19550 | -
NADH:phylloquinone oxidoreductase | H(+) + NADH(2-) + Phylloquinone <-> phyllohydroquinone + NAD(+) | intracellular | 1.6.5.2 | Sked_19550 | -
L-tyrosine:2-oxoglutarate aminotransferase | 2-oxoglutarate + L-tyrosine zwitterion <-> 3-(4-hydroxyphenyl)pyruvate + L-glutamate | intracellular | 2.6.1.1, 2.6.1.5, 2.6.1.57, 2.6.1.9 | Sked_22550 or Sked_35930 or MetaCyc_GHD3_3790_MONOMER | -

Genes: Sked_07300, MetaCyc_GHD3_728_MONOMER, Sked_07270, Sked_07320, Sked_07330, Sked_07350, MetaCyc_GHD3_733_MONOMER, Sked_07360, Sked_07260, Sked_19550, Sked_22550, Sked_35930, MetaCyc_GHD3_3790_MONOMER, MetaCyc_GHD3_731_MONOMER

Subsystem: Ubiquinone and other terpenoid-quinone biosynthesis